Glyoxylate and dicarboxylate metabolism in Lacticaseibacillus casei CRF28
Subsystem of Lactobacillus casei CRF28 (Tjmoutinho/Lactobacillus), a genome-scale metabolic model of Lacticaseibacillus casei CRF28. It holds 7 reactions and 8 genes.
The model file names no subsystems; reactions are grouped by the subsystem or pathway that their identifiers have in BiGG, VMH, KEGG or MetaCyc, so a group may be only a fragment of its pathway.

reaction | equation | compartment | EC | gene rule | PMID
rxn00908_c: glycine synthase | NAD + Glycine + Tetrahydrofolate <=> NADH + CO2 + NH3 + 5-10-Methylenetetrahydrofolate | cytosol | 1.4.4.2, 1.8.1.4, 2.1.2.10 | 1051654_._3_._peg_._1845 | -
rxn00328_c: 4-hydroxy-2-oxoglutarate glyoxylate-lyase (pyruvate-forming) | 4-Hydroxy-2-oxoglutarate <=> Pyruvate + Glyoxalate | cytosol | 4.1.3.16, 4.1.3.42 | ((1051654_._3_._peg_._2857 or 1051654_._3_._peg_._8) and (1051654_._3_._peg_._2857 or 1051654_._3_._peg_._8)) or (1051654_._3_._peg_._2857 or 1051654_._3_._peg_._8) | -
rxn00324_c: Glycolate:NADP+ oxidoreductase | NADP + Glycolate <=> NADPH + Glyoxalate + H+ | cytosol | 1.1.1.26, 1.1.1.79 | 1051654_._3_._peg_._1760 and 1051654_._3_._peg_._1760 | -
rxn00512_c: Glycolate:NAD+ oxidoreductase | NAD + Glycolate <=> NADH + Glyoxalate + H+ | cytosol | 1.1.1.26, 1.1.1.29, 1.1.99.14 | (1051654_._3_._peg_._1760 and 1051654_._3_._peg_._1760) or 1051654_._3_._peg_._1760 | -
rxn00980_c: 2-Phosphoglycolate phosphohydrolase | H2O + 2-Phosphoglycolate => Phosphate + Glycolate | cytosol | 3.1.3.18 | 1051654_._3_._peg_._645 | -
rxn01014_c: hydroxypyruvate carboxy-lyase (glycolaldehyde-forming) | H+ + Hydroxypyruvate <=> CO2 + Glycolaldehyde | cytosol | 4.1.1.40 | 1051654_._3_._peg_._1129 or 1051654_._3_._peg_._1130 | -
rxn00979_c: glycolaldehyde:NAD+ oxidoreductase | H2O + NAD + Glycolaldehyde => NADH + 2 H+ + Glycolate | cytosol | 1.2.1.21 | 1051654_._3_._peg_._2546 | -